One subsystem of minNW_allOutput (diCenzo-GC/Tn-Core), a genome-scale metabolic model of an organism or community that the file does not name: 12 reactions and 18 genes.
The model file names no subsystems; reactions are grouped by the subsystem or pathway that their identifiers have in BiGG, VMH, KEGG or MetaCyc, so a group may be only a fragment of its pathway.

- 2-Phospho-D-glycerate <=> H2O + Phosphoenolpyruvate in the cytosol. 2-Phospho-D-glycerate hydro-lyase (EC 4.2.1.11), encoded by smc01028. PROTEIN_ASSOCIATION:eno;KEGG_RID:R00658;PROTEIN_CLASS:4.2.1.11
- Glucose-1-phosphate <=> D-glucose-6-phosphate in the cytosol. alpha-D-Glucose 1-phosphate 1,6-phosphomutase (EC 5.4.2.2, 5.4.2.5), encoded by smc03925. PROTEIN_ASSOCIATION:pgm;KEGG_RID:R00959;PROTEIN_CLASS:5.4.2.2
- D-glucose-6-phosphate <=> beta-D-Glucose 6-phosphate in the cytosol. alpha-D-Glucose 6-phosphate ketol-isomerase (EC 5.1.3.15, 5.3.1.9), encoded by smc02163. PROTEIN_ASSOCIATION:pgi;KEGG_RID:R02739;PROTEIN_CLASS:5.1.3.15
- beta-D-Glucose 6-phosphate <=> D-fructose-6-phosphate in the cytosol. beta-D-Glucose 6-phosphate ketol-isomerase (EC 5.3.1.9), encoded by smc02163. PROTEIN_ASSOCIATION:pgi;KEGG_RID:R03321;PROTEIN_CLASS:5.3.1.9
- ATP + beta-D-Glucose <=> ADP + beta-D-Glucose 6-phosphate in the cytosol. ATP:D-glucose 6-phosphotransferase (EC 2.7.1.1, 2.7.1.2), encoded by smc02835. PROTEIN_ASSOCIATION:glk;KEGG_RID:R01600;PROTEIN_CLASS:2.7.1.1
- D-Glucose <=> beta-D-Glucose in the cytosol. alpha-D-Glucose 1-epimerase (EC 5.1.3.3), encoded by smc03798. PROTEIN_ASSOCIATION:galM;KEGG_RID:R01602;PROTEIN_CLASS:5.1.3.3
- H+ + ATP + Acetate + CoA <=> Acetyl-CoA + PPi + AMP in the cytosol. Acetate:CoA ligase (AMP-forming) (EC 6.2.1.1), encoded by smc04093 or smc04095 or smc00741. PROTEIN_ASSOCIATION:(acsA1 or smc04095 or smc00741);KEGG_RID:R00235;PROTEIN_CLASS:6.2.1.1
- Acetyl-CoA + Dihydrolipoamide <=> CoA + S-Acetyldihydrolipoamide in the cytosol. acetyl-CoA:enzyme N6-(dihydrolipoyl)lysine S-acetyltransferase (EC 2.3.1.12), encoded by smc01032. PROTEIN_ASSOCIATION:pdhB;KEGG_RID:R02569;PROTEIN_CLASS:2.3.1.12
- Lipoamide + 2-Hydroxyethyl-ThPP <=> TPP + S-Acetyldihydrolipoamide in the cytosol. 2-(alpha-Hydroxyethyl)thiamine diphosphate:lipoamide (EC 1.2.4.1), encoded by smc01031 and smc01030. PROTEIN_ASSOCIATION:(pdhAb and pdhAa);KEGG_RID:R03270;PROTEIN_CLASS:1.2.4.1
- H+ + Pyruvate + TPP => CO2 + 2-Hydroxyethyl-ThPP in the cytosol. pyruvate:thiamin diphosphate acetaldehydetransferase (EC 1.2.4.1, 2.2.1.6, 4.1.1.1), encoded by (smc01431 and smc01430) or (smc01031 and smc01030). PROTEIN_ASSOCIATION:((ilvI and ilvH) or (pdhAb and pdhAa));KEGG_RID:R00014;PROTEIN_CLASS:2.2.1.6
- 2-Phospho-D-glycerate <=> 3-Phosphoglycerate in the cytosol. 2-Phospho-D-glycerate 2,3-phosphomutase (EC 5.4.2.1, 5.4.2.11, 5.4.2.12), encoded by smc02838 or smc00006 or sma0527. PROTEIN_ASSOCIATION:(gpmA or gpmB or sma0527);KEGG_RID:R01518;PROTEIN_CLASS:5.4.2.4
- Glyceraldehyde3-phosphate <=> Glycerone-phosphate in the cytosol. D-Glyceraldehyde-3-phosphate ketol-isomerase (EC 5.3.1.1), encoded by smc01614 or smc01023. PROTEIN_ASSOCIATION:(tpiB or tpiA);KEGG_RID:R01015;PROTEIN_CLASS:5.3.1.1

Subsystem: Glycolysis / Gluconeogenesis